# Phosphatidylethanolamine Biosynthesis PE(24:0/20:2(11Z,14Z)) (PW152569)

Organism: Bos taurus
Category: Metabolic
Propagated by homology from PW016724

## Summary
Phosphatidylethanolamines (PE) are a class of phospholipids that incorporate a phosphoric acid headgroup into a diacylglycerol backbone. They are the second most abundant phospholipid in eukaryotic cell membranes, and contrary to phosphatidylcholine, it is concentrated with phosphatidylserine in the cell membrane's inner leaflet. In Homo sapiens, there exist two phosphatidylethanolamine biosynthesis pathways. In the visualization, all enzymes that are dark green in colour are membrane-localized. The first pathway synthesizes phosphatidylethanolamine from ethanolamine via the Kennedy pathway. First, the cytosol-localized enzyme choline/ethanolamine kinase catalyzes the conversion of choline into phosphocholine. Second, choline-phosphate cytidylyltransferase, localized to the endoplasmic reticulum membrane, catalyzes the conversion of phosphocholine to CDP-choline. Last, choline/ethanolaminephosphotransferase catalyzes phosphatidylcholine biosynthesis from CDP-choline. It requires either magnesium or manganese ions as cofactors. Phosphatidylethanolamine is also synthesized from phosphatidylserine at the mitochondrial inner membrane by phosphatidylserine decarboxylase. Phosphatidylserine, itself, is synthesized using a base-exchange reaction with phosphatidylcholine. This reaction is catalyzed by phosphatidylserine synthase which is located in the endoplasmic reticulum membrane.

## Reactions among these elements
1. Ethanolamine + Adenosine triphosphate => O-Phosphoethanolamine + Adenosine diphosphate + Hydrogen Ion; enzyme: Choline/ethanolamine kinase
2. Cytidine triphosphate + O-Phosphoethanolamine => Pyrophosphate + CDP-ethanolamine; enzyme: Ethanolamine-phosphate cytidylyltransferase (PCYT2)
3. CDP-ethanolamine + DG(24:0/20:2(11Z,14Z)/0:0) => Cytidine monophosphate + PE(24:0/20:2(11Z,14Z)); enzyme: Choline/ethanolaminephosphotransferase
4. PC(24:0/20:2(11Z,14Z)) + L-Serine => Choline + PS(24:0/20:2(11Z,14Z)); enzyme: Phosphatidylserine synthase
5. PS(24:0/20:2(11Z,14Z)) => PE(24:0/20:2(11Z,14Z)) + Carbon dioxide; enzyme: Phosphatidylserine decarboxylase

## Proteins
Ethanolamine-phosphate cytidylyltransferase (PCYT2, Q5EA75)

## Metabolites
Adenosine diphosphate; Adenosine triphosphate; Carbon dioxide; CDP-ethanolamine; Choline; Cytidine monophosphate; Cytidine triphosphate; DG(24:0/20:2(11Z,14Z)/0:0); Ethanolamine; Hydrogen Ion; L-Serine; O-Phosphoethanolamine; PC(24:0/20:2(11Z,14Z)); PE(24:0/20:2(11Z,14Z)); Phosphatidylcholine; PS(24:0/20:2(11Z,14Z)); Pyrophosphate